Butanoate metabolism in Acinetobacter radioresistens DSM 6976 NBRC 102413 CIP 103788
Subsystem of EMBL GEMs Acinetobacter radioresistens DSM 6976 NBRC 102413 CIP 103788, a genome-scale metabolic model of Acinetobacter radioresistens DSM 6976 NBRC 102413 CIP 103788. It holds 4 reactions and 4 genes.
The model file names no subsystems; reactions are grouped by the subsystem or pathway that their identifiers have in BiGG, VMH, KEGG or MetaCyc, so a group may be only a fragment of its pathway.

1. R R  butanediol dehydrogenase (BTDD_RR), EC 1.1.1.4
   Nicotinamide adenine dinucleotide + R R 2 3 Butanediol ⇌ H+ + Nicotinamide adenine dinucleotide - reduced + R Acetoin  (cytosol)
   Genes: WP_005025631.1

2. Acetoin dehydrogenase (ACTD), EC 1.1.1.303
   Nicotinamide adenine dinucleotide + R Acetoin → H+ + Nicotinamide adenine dinucleotide - reduced + Diacetyl  (cytosol)
   Genes: WP_005025632.1

3. Acetoin dehydrogenase (ACTDa)
   Nicotinamide adenine dinucleotide phosphate + R Acetoin → H+ + Nicotinamide adenine dinucleotide phosphate - reduced + Diacetyl  (cytosol)
   Genes: WP_005025632.1

4. HCO3 equilibration reaction (HCO3E), EC 4.2.1.1
   CO2 + H2O ⇌ H+ + Bicarbonate  (cytosol)
   Genes: DOM24_RS10260 [WP_005019060_1] or WP_010699886.1 (can also be spontaneous)

Genes: WP_005025632.1, WP_005025631.1, DOM24_RS10260, WP_010699886.1